Catabolism of benzyl esters into benzoates (areCBA operon) (SMP0536041)

Organism: Bacteroides timonensis AP1
Category: Metabolite Pathway / Metabolic
Propagated by homology from SMP0290485

Description
The areCBA operon in Acinetobacter sp. strain ADP1 is activated in response to the presence of aromatic compounds, particularly benzyl acetate, which diffuses into the bacterial cell when its extracellular concentration reaches a threshold level. Upon entry into the cell, benzyl acetate serves as an inducer that triggers the transcriptional activation of the operon through the action of the regulatory protein AreR. AreR, a member of the NtrC/XylR family, binds to specific regulatory sequences located upstream of the promoter region of the areCBA operon, enhancing the RNA polymerase recruitment and initiation of transcription. The operon comprises three genes: areA, areB, and areC. The AreA protein, an esterase, catalyzes the hydrolysis of benzyl acetate, converting it into benzyl alcohol and acetic acid, thereby initiating the degradation process. Subsequently, the alcohol is converted into benzaldehyde by the action of AreB, an alcohol dehydrogenase, which facilitates the oxidation of benzyl alcohol to its corresponding aldehyde. Finally, AreC, a dehydrogenase, further processes benzaldehyde into salicylate, which integrates into the β-ketoadipate pathway for subsequent degradation, allowing the bacteria to utilize these aromatic compounds as carbon sources. This structured sequence of reactions, coupled with AreR's regulatory function, ensures efficient catabolism of benzyl alkanoates, allowing Acinetobacter sp. strain ADP1 to thrive in environments rich in these compounds. The coordinate induction of the areCBA operon through AreR exemplifies a finely tuned mechanism that responds dynamically to environmental cues, ultimately facilitating the bacterium's adaptability and metabolic versatility.